Pyrimidine metabolism - Helicobacter pylori XZ274
KEGG pathway hey00240
Organism: Helicobacter pylori XZ274 (Prokaryotes > Bacteria > Campylobacterota > Helicobacter)
Genes are placed on KEGG's reference pathway by orthology. The organism may not use every step.
Class: Metabolism > Nucleotide metabolism

## Pyrimidine ribonucleotide biosynthesis, UMP => UDP/UTP,CDP/CTP (module M00052, complete in this genome)
1. UMP <=> UDP. ATP + UMP <=> ADP + UDP (R00158, EC 2.7.4.22). Catalysed by uridylate kinase: pyrH (MWE_0669).
2. UDP <=> UTP. ATP + UDP <=> ADP + UTP (R00156, EC 2.7.4.6). Catalysed by nucleoside-diphosphate kinase: ndk (MWE_0272).
3. UTP => CTP. ATP + UTP + Ammonia <=> ADP + Orthophosphate + CTP (R00571, EC 6.3.4.2). Catalysed by CTP synthase: pyrG (MWE_0422). Alternatively: ATP + UTP + L-Glutamine + H2O <=> ADP + Orthophosphate + CTP + L-Glutamate (R00573, EC 6.3.4.2). Catalysed by CTP synthase: pyrG.
4. CTP <=> CDP. ATP + CDP <=> ADP + CTP (R00570, EC 2.7.4.6). Catalysed by nucleoside-diphosphate kinase: ndk.

## Deoxyribonucleotide biosynthesis, ADP/GDP/CDP/UDP => dATP/dGTP/dCTP/dUTP (module M00053, complete in this genome)
1. ADP => dADP. dADP + Thioredoxin disulfide + H2O <=> Thioredoxin + ADP (R02017, EC 1.17.4.1). Catalysed by ribonucleoside-diphosphate reductase alpha chain: MWE_0829; ribonucleoside-diphosphate reductase beta chain: nrdF (MWE_1269).
2. dADP => dATP. ATP + dADP <=> ADP + dATP (R01137, EC 2.7.4.6). Catalysed by nucleoside-diphosphate kinase: ndk.
3. New starting compound: GDP => dGDP. dGDP + Thioredoxin disulfide + H2O <=> GDP + Thioredoxin (R02019, EC 1.17.4.1). Catalysed by ribonucleoside-diphosphate reductase alpha chain: MWE_0829; ribonucleoside-diphosphate reductase beta chain: nrdF.
4. dGDP => dGTP. ATP + dGDP <=> ADP + dGTP (R01857, EC 2.7.4.6). Catalysed by nucleoside-diphosphate kinase: ndk.
5. New starting compound: CDP => dCDP. dCDP + Thioredoxin disulfide + H2O <=> Thioredoxin + CDP (R02024, EC 1.17.4.1). Catalysed by ribonucleoside-diphosphate reductase alpha chain: MWE_0829; ribonucleoside-diphosphate reductase beta chain: nrdF.
6. dCDP <=> dCTP. ATP + dCDP <=> ADP + dCTP (R02326, EC 2.7.4.6). Catalysed by nucleoside-diphosphate kinase: ndk.
7. New starting compound: UDP => dUDP. dUDP + Thioredoxin disulfide + H2O <=> Thioredoxin + UDP (R02018, EC 1.17.4.1). Catalysed by ribonucleoside-diphosphate reductase alpha chain: MWE_0829; ribonucleoside-diphosphate reductase beta chain: nrdF.
8. dUDP <=> dUTP. ATP + dUDP <=> ADP + dUTP (R02331, EC 2.7.4.6). Catalysed by nucleoside-diphosphate kinase: ndk.

## De novo pyrimidine biosynthesis, glutamine (+ PRPP) => UMP (module M00051, partly present)
1. L-Glutamine => Carbamoyl phosphate. 2 ATP + L-Glutamine + HCO3- + H2O <=> 2 ADP + Orthophosphate + L-Glutamate + Carbamoyl phosphate (R00575, EC 6.3.5.5). Catalysed by carbamoyl-phosphate synthase large subunit: carB (MWE_1074); carbamoyl-phosphate synthase small subunit: MWE_1438.
2. Carbamoyl phosphate => N-Carbamoyl-L-aspartate. Carbamoyl phosphate + L-Aspartate <=> Orthophosphate + N-Carbamoyl-L-aspartate (R01397, EC 2.1.3.2). Catalysed by aspartate carbamoyltransferase catalytic subunit: pyrB (MWE_0441).
3. N-Carbamoyl-L-aspartate <=> (S)-Dihydroorotate. (S)-Dihydroorotate + H2O <=> N-Carbamoyl-L-aspartate (R01993, EC 3.5.2.3). Catalysed by dihydroorotase: MWE_0344, MWE_0936.
4. (S)-Dihydroorotate <=> Orotate. (S)-Dihydroorotate + Quinone <=> Orotate + Hydroquinone (R01868, EC 1.3.5.2). Catalysed by dihydroorotate dehydrogenase: MWE_0521.
5. Orotate + 5-Phospho-alpha-D-ribose 1-diphosphate <=> Orotidine 5'-phosphate. Orotidine 5'-phosphate + Diphosphate <=> Orotate + 5-Phospho-alpha-D-ribose 1-diphosphate (R01870, EC 2.4.2.10). Catalysed by orotate phosphoribosyltransferase: pyrE (MWE_1466).
6. Orotidine 5'-phosphate => UMP. Orotidine 5'-phosphate <=> UMP + CO2 (R00965, EC 4.1.1.23). Catalysed by orotidine-5'-phosphate decarboxylase: MWE_0006.

## Pyrimidine deoxyribonucleotide biosynthesis, UDP => dTTP (module M00938, partly present)
1. UDP => dUDP. Reaction R02018 (MWE_0829, nrdF), as in step 7 of module M00053.
2. dUDP <=> dUTP. Reaction R02331 (ndk), as in step 8 of module M00053.
3. dUTP => dUMP. dUTP + H2O <=> dUMP + Diphosphate (R02100, EC 3.6.1.23). Catalysed by dUTP diphosphatase: dut (MWE_0576).
4. dUMP => dTMP. Reaction R02101 or R06613. No gene is listed for this step.
5. dTMP => dTDP. ATP + dTMP <=> ADP + dTDP (R02094, EC 2.7.4.9). Catalysed by dTMP kinase: tmk (MWE_1662).
6. dTDP <=> dTTP. ATP + dTDP <=> ADP + dTTP (R02093, EC 2.7.4.6). Catalysed by nucleoside-diphosphate kinase: ndk.

## Further reactions
* 3-Oxopropanoate => 3-Hydroxypropanoate. 3-Hydroxypropanoate + NADP+ <=> 3-Oxopropanoate + NADPH + H+ (R09289, EC 1.1.1.-). Catalysed by 3-hydroxy acid dehydrogenase / malonic semialdehyde reductase: MWE_1277.
* UMP => Uridine. UMP + H2O <=> Uridine + Orthophosphate (R00963, EC 3.1.3.5). Catalysed by 5'/3'-nucleotidase: surE (MWE_1086).
* dUMP => dUDP. ATP + dUMP <=> ADP + dUDP (R02098, EC 2.7.4.9). Catalysed by dTMP kinase: tmk.
* dUMP => Deoxyuridine. dUMP + H2O <=> Deoxyuridine + Orthophosphate (R02102, EC 3.1.3.5). Catalysed by 5'/3'-nucleotidase: surE.
* dTMP => Thymidine. dTMP + H2O <=> Thymidine + Orthophosphate (R01569, EC 3.1.3.5). Catalysed by 5'/3'-nucleotidase: surE.
* dTTP => dTMP. dTTP + H2O <=> dTMP + Diphosphate (R11323, EC 3.6.1.-). Catalysed by nucleoside triphosphate pyrophosphatase: MWE_1443.
* UTP => UMP. UTP + H2O <=> UMP + Diphosphate (R00662, EC 3.6.1.-). Catalysed by nucleoside triphosphate pyrophosphatase: MWE_1443.
* CTP => CMP. CTP + H2O <=> CMP + Diphosphate (R00515, EC 3.6.1.-). Catalysed by nucleoside triphosphate pyrophosphatase: MWE_1443.
* CMP => Cytidine. CMP + H2O <=> Cytidine + Orthophosphate (R00511, EC 3.1.3.5). Catalysed by 5'/3'-nucleotidase: surE.
* dCMP => Deoxycytidine. dCMP + H2O <=> Deoxycytidine + Orthophosphate (R01664, EC 3.1.3.5). Catalysed by 5'/3'-nucleotidase: surE.
* 2'-Deoxy-5-hydroxymethylcytidine-5'-diphosphate => 2'-Deoxy-5-hydroxymethylcytidine-5'-triphosphate. 2'-Deoxy-5-hydroxymethylcytidine-5'-diphosphate + ATP <=> 2'-Deoxy-5-hydroxymethylcytidine-5'-triphosphate + ADP (R00139, EC 2.7.4.6). Catalysed by nucleoside-diphosphate kinase: ndk.
* dCTP => dUTP. dCTP + H2O <=> dUTP + Ammonia (R02325, EC 3.5.4.13). Catalysed by dCTP deaminase: dcd (MWE_1259).
* 2',3'-Cyclic UMP => 3'-UMP. 2',3'-Cyclic UMP + H2O <=> 3'-UMP (R03538, EC 3.1.4.16). Catalysed by 2',3'-cyclic-nucleotide 2'-phosphodiesterase / 3'-nucleotidase: MWE_0170.
* 3'-UMP => Uridine. 3'-UMP + H2O <=> Uridine + Orthophosphate (R01877, EC 3.1.3.6). Catalysed by 2',3'-cyclic-nucleotide 2'-phosphodiesterase / 3'-nucleotidase: MWE_0170; 5'/3'-nucleotidase: surE.
* 2',3'-Cyclic CMP => 3'-CMP. 2',3'-Cyclic CMP + H2O <=> 3'-CMP (R03929, EC 3.1.4.16). Catalysed by 2',3'-cyclic-nucleotide 2'-phosphodiesterase / 3'-nucleotidase: MWE_0170.
* 3'-CMP => Cytidine. 3'-CMP + H2O <=> Cytidine + Orthophosphate (R02370, EC 3.1.3.6). Catalysed by 2',3'-cyclic-nucleotide 2'-phosphodiesterase / 3'-nucleotidase: MWE_0170; 5'/3'-nucleotidase: surE.

## Modules complete in this genome
* Pyrimidine ribonucleotide biosynthesis, UMP => UDP/UTP,CDP/CTP (M00052)
* Deoxyribonucleotide biosynthesis, ADP/GDP/CDP/UDP => dATP/dGTP/dCTP/dUTP (M00053)
